One subsystem of EMBL GEMs Ruminococcus flavefaciens ATCC 19208, a genome-scale metabolic model of Ruminococcus flavefaciens ATCC 19208: 7 reactions and 9 genes.
The model file names no subsystems; reactions are grouped by the subsystem or pathway that their identifiers have in BiGG, VMH, KEGG or MetaCyc, so a group may be only a fragment of its pathway.

1. Quinon:iron(III) oxidoreductase
   2 Fe3+ [extracellular space] + Ubiquinol [cytosol] => 2 Fe2+ [extracellular space] + 2 H+ [extracellular space] + Ubiquinone [cytosol]

2. NADH dehydrogenase
   3 H+ [cytosol] + NADH [cytosol] + Ubiquinone [cytosol] => NAD+ [cytosol] + 2 H+ [extracellular space] + Ubiquinol [cytosol]
   Genes: L870_RS0100775 or L870_RS0100780 or L870_RS0100785

3. Ferredoxin NADH linked hydrogenase
   3 H+ + NADH + Ferredoxin (reduced form 4:2) => 2 H2 + NAD+ + Ferredoxin (oxidized form 4:2)  (cytosol)
   Genes: L870_RS0100775 and L870_RS0100780 and L870_RS0100785

4. Ferredoxin NADPH linked hydrogenase
   2 H2 + NADP+ + Ferredoxin (oxidized form 4:2) <=> 3 H+ + NADPH + Ferredoxin (reduced form 4:2)  (cytosol)
   Genes: L870_RS0100775 and L870_RS0100780 and L870_RS0100785

5. NAD:FAD oxidoreductase
   FADH2 + 2 NAD+ + Ferredoxin (reduced form 4:2) <=> FAD + 2 NADH + Ferredoxin (oxidized form 4:2)  (cytosol)
   Genes: L870_RS0106845 and L870_RS0106850

6. Rubredoxin oxidoreductase
   NADH + 2 Rubredoxin oxidized => H+ + NAD+ + 2 Rubredoxin reduced  (cytosol)
   Genes: (L870_RS0101435 and L870_RS0111425) or (L870_RS0111425 and L870_RS0111995)

7. Rubredoxin oxygen reductase
   4 H+ + O2 + 4 Rubredoxin reduced => 2 H2O + 4 Rubredoxin oxidized  (cytosol)
   Genes: (L870_RS0101435 and L870_RS0107130) or (L870_RS0107130 and L870_RS0111995)

Subsystem: Energy Metabolism